One subsystem of SRR9205603.asm1 (Gibbons-Lab/2021_microbiome_course_data), a genome-scale metabolic model of an organism or community that the file does not name: 42 reactions and 29 genes.
The model file names no subsystems; reactions are grouped by the subsystem or pathway that their identifiers have in BiGG, VMH, KEGG or MetaCyc, so a group may be only a fragment of its pathway.

reaction | equation | compartment | EC | gene rule | PMID
L arabinitol transport via passive diffusion | L Arabinitol [extracellular space] <-> L Arabinitol [cytosol] | several | - | - | -
Acetaldehyde reversible transport | Acetaldehyde [extracellular space] <-> Acetaldehyde [cytosol] | several | - | none (spontaneous) | -
N-acetylneuraminate proton symport | N-Acetylneuraminate [extracellular space] + H+ [extracellular space] -> N-Acetylneuraminate [cytosol] + H+ [cytosol] | several | - | - | -
L alanine reversible transport via proton symport | L-Alanine [extracellular space] + H+ [extracellular space] -> L-Alanine [cytosol] + H+ [cytosol] | several | - | k141_21_65 | -
Alanine-Sodium symporter | L-Alanine [extracellular space] + Sodium [extracellular space] -> L-Alanine [cytosol] + Sodium [cytosol] | several | - | k141_111_25 or k141_21_65 | -
L-asparagine transport in via sodium symport | L-Asparagine [extracellular space] + Sodium [extracellular space] -> L-Asparagine [cytosol] + Sodium [cytosol] | several | - | k141_111_25 | -
Benzoate transport (diffusion) | Benzoate [extracellular space] <-> Benzoate [cytosol] | several | - | none (spontaneous) | -
CAATPS | ATP [cytosol] + 2 Calcium [cytosol] + H2O [cytosol] -> ADP [cytosol] + 2 Calcium [extracellular space] + H+ [extracellular space] + Phosphate [cytosol] | several | - | k141_32_48 | -
CO2 transporter via diffusion | CO2 [extracellular space] <-> CO2 [cytosol] | several | - | none (spontaneous) | -
Deoxyribose transport via ABC system | ATP [cytosol] + Deoxyribose [extracellular space] + H2O [cytosol] -> ADP [cytosol] + Deoxyribose [cytosol] + H+ [cytosol] + Phosphate [cytosol] | several | - | k141_137_28 | -
D lactate transport via proton symport | H+ [extracellular space] + D-Lactate [extracellular space] -> H+ [cytosol] + D-Lactate [cytosol] | several | - | k141_126_41 | -
Iron  II  transport | Fe2+ [extracellular space] -> Fe2+ [cytosol] | several | - | k141_137_38 or k141_21_70 or k141_78_20 or k141_95_30 | -
Glycoaldehydye reversible transport | Glycolaldehyde [extracellular space] <-> Glycolaldehyde [cytosol] | several | - | - | -
D-glucose transport in via proton symport | D-Glucose [extracellular space] + H+ [extracellular space] -> D-Glucose [cytosol] + H+ [cytosol] | several | - | k141_137_178 or k141_59_78 | -
Glyceraldehyde facilitated diffusion | D-Glyceraldehyde [extracellular space] <-> D-Glyceraldehyde [cytosol] | several | - | k141_105_1 | -
Glycolate transport via diffusion | Glycolate [extracellular space] <-> Glycolate [cytosol] | several | - | - | -
Glycolate transport via proton symport, reversible | Glycolate [extracellular space] + H+ [extracellular space] -> Glycolate [cytosol] + H+ [cytosol] | several | - | k141_126_41 | -
Glycerol transport via channel | Glycerol [cytosol] <-> Glycerol [extracellular space] | several | - | k141_105_1 or k141_116_141 | -
Glycine reversible transport via proton symport | Glycine [extracellular space] + H+ [extracellular space] -> Glycine [cytosol] + H+ [cytosol] | several | - | k141_21_65 | -
Glycine transport via sodium symport | Glycine [extracellular space] + Sodium [extracellular space] -> Glycine [cytosol] + Sodium [cytosol] | several | - | k141_111_25 | -
Guanine transport | Guanine [extracellular space] <-> Guanine [cytosol] | several | - | k141_141_363 | -
H2O transport via diffusion | H2O [extracellular space] <-> H2O [cytosol] | several | - | k141_105_1 or k141_116_141 or k141_141_165 or k141_59_78 (can also be spontaneous) | -
Potassium reversible transport  via proton symport | H+ [extracellular space] + Potassium [extracellular space] -> H+ [cytosol] + Potassium [cytosol] | several | - | k141_106_51 or (k141_106_51 and k141_39_54) | -
Lactose transport via proton symport | H+ [extracellular space] + Lactose [extracellular space] -> H+ [cytosol] + Lactose [cytosol] | several | - | - | -
L lactate reversible transport via proton symport | H+ [extracellular space] + L-Lactate [extracellular space] -> H+ [cytosol] + L-Lactate [cytosol] | several | - | k141_126_41 | -
D mannose transport in via proton symport | H+ [extracellular space] + D-Mannose [extracellular space] -> H+ [cytosol] + D-Mannose [cytosol] | several | - | k141_59_1 | -
Sodium transport (uniport) | Sodium [extracellular space] -> Sodium [cytosol] | several | - | k141_59_78 or k141_59_89 | -
Sodium proton antiporter  HNA is 11 | H+ [extracellular space] + Sodium [cytosol] -> H+ [cytosol] + Sodium [extracellular space] | several | - | k141_155_55 or k141_66_57 or k141_69_17 | -
Ammonia reversible transport | Ammonium [extracellular space] <-> Ammonium [cytosol] | several | - | k141_39_61 | -
NO transport (diffusion) | Nitric oxide [extracellular space] <-> Nitric oxide [cytosol] | several | - | - | -
Phenylacetaldehyde transport  extracellular | Phenylacetaldehyde [cytosol] <-> Phenylacetaldehyde [extracellular space] | several | - | - | -
Heme transport | Protoheme [extracellular space] <-> Protoheme [cytosol] | several | - | - | -
Phosphate reversible transport via symport | H+ [extracellular space] + Phosphate [extracellular space] -> H+ [cytosol] + Phosphate [cytosol] | several | - | k141_106_21 | -
L proline reversible transport via proton symport | H+ [extracellular space] + L-Proline [extracellular space] -> H+ [cytosol] + L-Proline [cytosol] | several | - | k141_59_196 | -
Na+/Proline-L symporter | Sodium [extracellular space] + L-Proline [extracellular space] -> Sodium [cytosol] + L-Proline [cytosol] | several | - | k141_59_89 | -
Putrescine/ornithine antiporter | Ornithine [cytosol] + Putrescine [extracellular space] <-> Ornithine [extracellular space] + Putrescine [cytosol] | several | - | - | -
Spermidine transport in via proton antiport | H+ [extracellular space] + Spermidine [cytosol] -> H+ [cytosol] + Spermidine [extracellular space] | several | - | - | -
Succinate transport via proton symport | H+ [extracellular space] + Succinate [extracellular space] -> H+ [cytosol] + Succinate [cytosol] | several | - | k141_37_19 | -
Thymine reversible transport via facilated diffusion | Thymine [extracellular space] <-> Thymine [cytosol] | several | - | k141_141_363 | -
Uracil transport via facilated diffusion | Uracil [extracellular space] <-> Uracil [cytosol] | several | - | k141_132_5 or k141_141_363 | -
Urea transport via facilitate diffusion | Urea [extracellular space] <-> Urea [cytosol] | several | - | k141_105_1 or k141_59_78 or k141_59_89 or k141_86_134 | -
D xylose reversible transport | D-Xylose [extracellular space] <-> D-Xylose [cytosol] | several | - | k141_100_28 | -

Genes: k141_21_65, k141_111_25, k141_32_48, k141_137_28, k141_126_41, k141_137_38, k141_21_70, k141_78_20, k141_95_30, k141_137_178, k141_59_78, k141_105_1, k141_116_141, k141_141_363, k141_141_165, k141_106_51, k141_39_54, k141_59_1, k141_59_89, k141_155_55, k141_66_57, k141_69_17, k141_39_61, k141_106_21, k141_59_196, k141_37_19, k141_132_5, k141_86_134, k141_100_28

Subsystem: Transport, extracellular